Purine metabolism in Pseudomonas aeruginosa M18
Subsystem of Path2Models BMID000000142441, a genome-scale metabolic model of Pseudomonas aeruginosa M18. It holds 93 reactions and 77 genes.
The model assigns no subsystems; reactions are grouped by the KEGG pathway of their KEGG reaction, so a group may be only a fragment of its pathway. Arrows are two-way because the pipeline did not curate directions.

reaction | equation | compartment | EC | gene rule | PMID
ATP:pyruvate 2-O-phosphotransferase | pyruvate + ATP <=> H(+) + ADP + phosphoenolpyruvate | intracellular | 2.7.1.40 | PAM18_3633 or PAM18_4419 or PAM18_1131 or PAM18_3276 | -
GTP:pyruvate 2-O-phosphotransferase | H(+) + pyruvate + GTP <=> H(+) + GDP(2-) + phosphoenolpyruvate | intracellular | 2.7.1.40 | PAM18_3633 or PAM18_4419 or PAM18_1131 | -
2'-Deoxyguanosine 5'-diphosphate:oxidized-thioredoxin 2'-oxidoreductase | thioredoxin + GDP(2-) <=> thioredoxin disulfide + H2O + dGDP | intracellular | 1.17.4.1 | PAM18_3877 or PAM18_3878 or PAM18_5618 | -
ATP:dGMP phosphotransferase | dGDP + ADP <=> ATP + dGMP(2-) | intracellular | 2.7.4.12, 2.7.4.8 | PAM18_5456 | -
2'-Deoxyguanosine 5'-monophosphate phosphohydrolase | H2O + dGMP(2-) <=> 2'-deoxyguanosine + phosphate | intracellular | 3.1.3.2, 3.1.3.31, 3.1.3.5, 3.1.3.6, 3.6.1.11 | PAM18_1321 | -
dGTP triphosphohydrolase | H2O + dGTP(3-) <=> H(+) + triphosphate(4-) + 2'-deoxyguanosine | intracellular | 3.1.5.1 | PAM18_1917 or PAM18_3908 | -
ATP:deoxyguanosine 5'-phosphotransferase | H(+) + dGMP(2-) + ADP <=> ATP + 2'-deoxyguanosine | intracellular | 2.7.1.113, 2.7.1.74 | PAM18_1321 | -
2'-Deoxyguanosine 5'-triphosphate diphosphohydrolase | H2O + dGTP(3-) <=> H(+) + diphosphate(3-) + dGMP(2-) | intracellular | 3.5.4.25, 3.6.1.-, 3.6.1.19, 3.6.1.23, 3.6.1.55, 3.6.1.56 | PAM18_0386 | -
5-phosphoribosylamine:diphosphate phospho-alpha-D-ribosyltransferase (glutamate-amidating) | H2O + L-glutamine zwitterion + 5-phosphoribosyl diphosphate <=> diphosphate(3-) + 5-phosphonato-D-ribosylaminium(1-) + L-glutamate | intracellular | 2.4.2.14 | PAM18_1855 | -
Xanthosine-5'-phosphate:L-glutamine amido-ligase (AMP-forming) | H2O + 5'-xanthylate(2-) + ATP + L-glutamine zwitterion <=> 2 H(+) + diphosphate(3-) + GMP(3-) + AMP + L-glutamate | intracellular | 6.3.4.1, 6.3.5.2 | PAM18_1170 | -
5'-Phosphoribosylformylglycinamide:L-glutamine amido-ligase (ADP-forming) | H2O + ATP + L-glutamine zwitterion + N(2)-formyl-N(1)-(5-phospho-D-ribosyl)glycinamide(2-) <=> H(+) + 2-(Formamido)-N1-(5-prime-phosphoribosyl)acetamidine + ADP + L-glutamate + phosphate | intracellular | 6.3.5.3 | PAM18_1181 | -
2-(Formamido)-N1-(5-phosphoribosyl)acetamidine cyclo-ligase (ADP-forming) | H(+) + ATP + 2-(Formamido)-N1-(5-prime-phosphoribosyl)acetamidine <=> H(+) + 5-amino-1-(5-phosphonato-D-ribosyl)imidazol-3-ium + ADP + phosphate | intracellular | 6.3.3.1 | PAM18_4093 | -
5-amino-1-(5-phospho-D-ribosyl)imidazole:carbon-dioxide ligase (ADP-forming) | 2 H(+) + 5-carboxylatoamino-1-(5-O-phosphonato-D-ribosyl)imidazole(3-) + ADP + phosphate <=> ATP + 5-amino-1-(5-phosphonato-D-ribosyl)imidazol-3-ium + bicarbonate | intracellular | 6.3.4.18 | PAM18_5545 | -
Xanthosine-5'-phosphate:ammonia ligase (AMP-forming) | 2 H(+) + diphosphate(3-) + GMP(3-) + AMP <=> NH4(+) + 5'-xanthylate(2-) + ATP | intracellular | 6.3.4.1, 6.3.5.2 | PAM18_1170 | -
Ureidoglycine aminohydrolase | H2O + (S)-2-ureidoglycine <=> NH4(+) + (-)-ureidoglycolate | intracellular | 3.5.3.-, 3.5.3.9 | PAM18_3892 | -
Deoxyadenosine aminohydrolase | H(+) + H2O + 2'-deoxyadenosine <=> NH4(+) + 2'-deoxyinosine | intracellular | 3.5.4.17, 3.5.4.4 | PAM18_0149 | -
Adenosine aminohydrolase | H(+) + H2O + adenosine <=> NH4(+) + inosine | intracellular | 3.5.4.4 | PAM18_0149 | -
Inosine 5'-monophosphate phosphohydrolase | inosine + phosphate <=> IMP(2-) + H2O | intracellular | 3.1.3.1, 3.1.3.31, 3.1.3.5 | PAM18_1321 | -
IMP:L-aspartate ligase (GDP-forming) | H(+) + IMP(2-) + L-aspartate(1-) + GTP <=> 2 H(+) + GDP(2-) + N(6)-(1,2-dicarboxylatoethyl)-AMP(4-) + phosphate | intracellular | 6.3.4.4 | PAM18_5049 | -
N6-(1,2-dicarboxyethyl)AMP AMP-lyase (fumarate-forming) | AMP + fumarate(2-) <=> N(6)-(1,2-dicarboxylatoethyl)-AMP(4-) | intracellular | 4.3.2.2 | PAM18_1469 or PAM18_1470 or PAM18_2346 | -
ATP:GMP phosphotransferase | H(+) + GMP(3-) + ATP <=> GDP(2-) + ADP | intracellular | 2.7.4.8 | PAM18_5456 | -
polyribonucleotide:phosphate guanylyltransferase | A 3'-phosphopolynucleotide + phosphate <=> GDP(2-) + A 3'-phosphopolynucleotide | intracellular | 2.7.7.8 | PAM18_4848 | -
polyribonucleotide:phosphate adenylyltransferase | A 3'-phosphopolynucleotide + phosphate <=> A 3'-phosphopolynucleotide + ADP | intracellular | 2.7.7.8 | PAM18_4848 | -
ATP:polynucleotide adenylyltransferase | ATP + A 3'-phosphopolynucleotide <=> diphosphate(3-) + A 3'-phosphopolynucleotide | intracellular | 2.7.7.19, 2.7.7.48, 2.7.7.6 | PAM18_0660 or PAM18_0661 or PAM18_0692 or PAM18_5457 | -
GTP:RNA guanylyltransferase (DNA-directed) | A 3'-phosphopolynucleotide + GTP <=> diphosphate(3-) + A 3'-phosphopolynucleotide | intracellular | 2.7.7.48, 2.7.7.6 | PAM18_0660 or PAM18_0661 or PAM18_0692 or PAM18_5457 | -
ATP diphosphate-lyase (cyclizing; 3',5'-cyclic-AMP-forming) | ATP <=> diphosphate(3-) + 3',5'-cyclic AMP(1-) | intracellular | 4.6.1.1 | PAM18_5392 | -
Deoxyadenosine 5'-triphosphate:DNA deoxynucleotidyltransferase (DNA-directed) | diphosphate(3-) + DNA <=> dATP + DNA | intracellular | 2.7.7.7 | PAM18_0002 or PAM18_0950 or PAM18_1106 or PAM18_1306 or PAM18_1739 or PAM18_2000 or PAM18_3228 or PAM18_3516 or PAM18_5614 | -
2'-Deoxyadenosine 5'-triphosphate:oxydized-thioredoxin 2'-oxidoreductase | thioredoxin + ATP <=> thioredoxin disulfide + H2O + dATP | intracellular | 1.17.4.2 | PAM18_3120 | -
ATP:dADP phosphotransferase | ATP + dADP <=> dATP + ADP | intracellular | 2.7.4.6 | PAM18_1131 or PAM18_3633 or PAM18_4419 | -
dATP:pyruvate 2-O-phosphotransferase | pyruvate + dATP <=> H(+) + dADP + phosphoenolpyruvate | intracellular | 2.7.1.40 | PAM18_3633 or PAM18_4419 or PAM18_1131 | -
2'-Deoxyadenosine 5'-diphosphate:oxidized-thioredoxin 2'-oxidoreductase | thioredoxin + ADP <=> thioredoxin disulfide + H2O + dADP | intracellular | 1.17.4.1 | PAM18_3877 or PAM18_3878 or PAM18_5618 | -
ATP:dAMP phosphotransferase | dADP + ADP <=> ATP + dAMP | intracellular | 2.7.4.11, 2.7.4.3 | PAM18_1260 | -
2'-Deoxyadenosine 5'-monophosphate phosphohydrolase | H2O + dAMP <=> 2'-deoxyadenosine + phosphate | intracellular | 3.1.3.5 | PAM18_1321 | -
ATP:deoxyadenosine 5'-phosphotransferase | H(+) + dAMP + ADP <=> ATP + 2'-deoxyadenosine | intracellular | 2.7.1.74, 2.7.1.76 | PAM18_1321 | -
2'-Deoxyguanosine 5'-triphosphate:oxydized-thioredoxin 2'-oxidoreductase | thioredoxin + GTP <=> thioredoxin disulfide + H2O + dGTP(3-) | intracellular | 1.17.4.2 | PAM18_3120 | -
ATP:dGDP phosphotransferase | H(+) + ATP + dGDP <=> dGTP(3-) + ADP | intracellular | 2.7.4.6 | PAM18_1131 or PAM18_3633 or PAM18_4419 | -
Deoxyguanosine 5'-triphosphate:DNA deoxynucleotidyltransferase (DNA-directed) | diphosphate(3-) + DNA <=> dGTP(3-) + DNA | intracellular | 2.7.7.7 | PAM18_0002 or PAM18_0950 or PAM18_1106 or PAM18_1306 or PAM18_1739 or PAM18_2000 or PAM18_3228 or PAM18_3516 or PAM18_5614 | -
dGTP:pyruvate 2-O-phosphotransferase | pyruvate + dGTP(3-) <=> H(+) + dGDP + phosphoenolpyruvate | intracellular | 2.7.1.40 | PAM18_3633 or PAM18_4419 or PAM18_1131 | -
AMP:diphosphate phospho-D-ribosyltransferase | adenine + 5-phosphoribosyl diphosphate <=> diphosphate(3-) + AMP | intracellular | 2.4.2.7, 2.4.2.8 | PAM18_3506 | -
IMP:diphosphate phospho-D-ribosyltransferase | hypoxanthine + 5-phosphoribosyl diphosphate <=> diphosphate(3-) + IMP(2-) | intracellular | 2.4.2.8 | PAM18_4742 | -
IMP:NAD+ oxidoreductase | H(+) + NADH(2-) + 5'-xanthylate(2-) <=> IMP(2-) + H2O + NAD(+) | intracellular | 1.1.1.205 | PAM18_1169 | -
Inosine 5'-triphosphate pyrophosphohydrolase | H2O + ITP(3-) <=> H(+) + diphosphate(3-) + IMP(2-) | intracellular | 3.6.1.-, 3.6.1.19, 3.6.1.8 | PAM18_4104 or PAM18_0386 | -
IMP 1,2-hydrolase (decyclizing) | IMP(2-) + H2O <=> 5-formamido-1-(5-phospho-D-ribosyl)imidazole-4-carboxamide(2-) | intracellular | 2.1.2.3, 3.5.4.10 | PAM18_4965 | -
10-Formyltetrahydrofolate:5'-phosphoribosyl-5-amino-4-imidazolecarboxamide formyltransferase | 10-formyltetrahydrofolate(2-) + 5-amino-1-(5-phospho-D-ribosyl)imidazole-4-carboxamide(2-) <=> 5-formamido-1-(5-phospho-D-ribosyl)imidazole-4-carboxamide(2-) + (6S)-5,6,7,8-tetrahydrofolate | intracellular | 2.1.2.3 | PAM18_4965 or PAM18_1194 or PAM18_4094 | -
5-formaminoimidazole-4-carboxamide-1-beta-D-ribofuranosyl 5'-monophosphate synthetase | ATP + 5-amino-1-(5-phospho-D-ribosyl)imidazole-4-carboxamide(2-) + formate <=> 5-formamido-1-(5-phospho-D-ribosyl)imidazole-4-carboxamide(2-) + ADP + phosphate | intracellular | 6.3.4.- | PAM18_4965 | -
10-Formyltetrahydrofolate:5'-phosphoribosylglycinamide formyltransferase | H(+) + N(2)-formyl-N(1)-(5-phospho-D-ribosyl)glycinamide(2-) + (6S)-5,6,7,8-tetrahydrofolate <=> 10-formyltetrahydrofolate(2-) + N(1)-(5-phospho-D-ribosyl)glycinamide(1-) | intracellular | 2.1.2.2 | PAM18_1194 or PAM18_4094 or PAM18_4965 | -
5-Phospho-D-ribosylamine:glycine ligase (ADP-forming) | H(+) + N(1)-(5-phospho-D-ribosyl)glycinamide(1-) + ADP + phosphate <=> glycine + ATP + 5-phosphonato-D-ribosylaminium(1-) | intracellular | 6.3.4.13 | PAM18_4966 | -
5'-Inosinate phosphoribohydrolase | hypoxanthine + D-ribose 5-phosphate <=> IMP(2-) + H2O | intracellular | 3.2.2.12 | PAM18_4742 | -
XMP:pyrophosphate phosphoribosyltransferase | 9H-xanthine + 5-phosphoribosyl diphosphate <=> diphosphate(3-) + 5'-xanthylate(2-) | intracellular | 2.4.2.22, 2.4.2.8 | PAM18_4742 or PAM18_5418 | -
GMP:diphosphate 5-phospho-alpha-D-ribosyltransferase | guanine + 5-phosphoribosyl diphosphate <=> diphosphate(3-) + GMP(3-) | intracellular | 2.4.2.22, 2.4.2.7, 2.4.2.8 | PAM18_4742 or PAM18_5418 or PAM18_3506 | -
Guanosine 5'-monophosphate phosphohydrolase | guanosine + phosphate <=> GMP(3-) + H2O | intracellular | 3.1.3.1, 3.1.3.2, 3.1.3.25, 3.1.3.31, 3.1.3.5, 3.1.3.6, 3.6.1.11 | PAM18_1321 | -
GTP diphosphohydrolase (diphosphate-forming) | H2O + GTP <=> H(+) + diphosphate(3-) + GMP(3-) | intracellular | 3.5.4.25, 3.6.1.19, 3.6.1.55, 3.6.1.8, 3.6.1.9 | PAM18_4104 or PAM18_0386 | -
ATP:sulfate adenylyltransferase | H(+) + ATP + sulfate <=> diphosphate(3-) + adenosine 5'-phosphosulfate | intracellular | 2.7.7.4 | PAM18_4533 or PAM18_4534 | -
ATP:adenylylsulfate 3'-phosphotransferase | H(+) + 3'-phosphoadenosine-5'-phosphosulfate + ADP <=> adenosine 5'-phosphosulfate + ATP | intracellular | 2.7.1.25 | PAM18_4533 or PAM18_5293 | -
XTP pyrophosphohydrolase | H(+) + diphosphate(3-) + 5'-xanthylate(2-) <=> XTP(3-) + H2O | intracellular | 3.6.1.-, 3.6.1.19 | PAM18_0386 | -
ATP diphosphohydrolase (diphosphate-forming) | H2O + ATP <=> H(+) + diphosphate(3-) + AMP | intracellular | 3.6.1.8, 6.5.1.1, 6.5.1.3 | PAM18_4104 | -
2'-Deoxyinosine-5'-triphosphate pyrophosphohydrolase | dITP + H2O <=> H(+) + diphosphate(3-) + dIMP | intracellular | 3.6.1.-, 3.6.1.19 | PAM18_0386 | -
GTP diphosphate-lyase (cyclizing; 3',5'-cyclic-GMP-forming) | diphosphate(3-) + 3',5'-cyclic GMP(1-) <=> GTP | intracellular | 4.6.1.1, 4.6.1.2 | PAM18_5392 | -
1-(5'-Phosphoribosyl)-5-amino-4-imidazolecarboxamide:pyrophosphate phosphoribosyltransferase | 5-phosphoribosyl diphosphate + 5-amino-4-imidazolecarboxyamide <=> diphosphate(3-) + 5-amino-1-(5-phospho-D-ribosyl)imidazole-4-carboxamide(2-) | intracellular | 2.4.2.7 | PAM18_3506 | -
1-(5'-Phosphoribosyl)-5-amino-4-(N-succinocarboxamide)-imidazole AMP-lyase | (2S)-2-[5-amino-1-(5-O-phosphonato-beta-D-ribosyl)imidazole-4-carboxamido]succinate <=> 5-amino-1-(5-phospho-D-ribosyl)imidazole-4-carboxamide(2-) + fumarate(2-) | intracellular | 4.3.2.2 | PAM18_1469 or PAM18_1470 or PAM18_2346 | -
Xanthosine 5'-phosphate phosphohydrolase | H2O + 5'-xanthylate(2-) <=> xanthosine + phosphate | intracellular | 3.1.3.5 | PAM18_1321 | -
Xanthosine ribohydrolase | H2O + xanthosine <=> 9H-xanthine + beta-D-ribose | intracellular | 3.2.2.1 | PAM18_0144 | -
Adenosine ribohydrolase | H2O + adenosine <=> adenine + beta-D-ribose | intracellular | 3.2.2.1, 3.2.2.7, 3.2.2.8 | PAM18_0144 | -
Inosine ribohydrolase | H2O + inosine <=> hypoxanthine + beta-D-ribose | intracellular | 3.2.2.1, 3.2.2.2, 3.2.2.8 | PAM18_0144 | -
Guanosine ribohydrolase | H2O + guanosine <=> guanine + beta-D-ribose | intracellular | 3.2.2.1, 3.2.2.2, 3.2.2.8 | PAM18_0144 | -
Guanine aminohydrolase | H(+) + H2O + guanine <=> NH4(+) + 9H-xanthine | intracellular | 3.5.4.3 | PAM18_0136 or PAM18_3527 | -
Urea amidohydrolase | 2 H(+) + urea + H2O <=> CO(2) + 2 NH4(+) | intracellular | 3.5.1.5 | PAM18_4977 or PAM18_4979 or PAM18_4980 | -
(S)-ureidoglycolate amidohydrolase (decarboxylating) | 2 H(+) + H2O + (-)-ureidoglycolate <=> CO(2) + 2 NH4(+) + glyoxylate | intracellular | 3.5.3.19 | PAM18_3617 | -
ATP:carbamate phosphotransferase | 2 H(+) + carbamoyl phosphate(2-) + ADP <=> CO(2) + NH4(+) + ATP | intracellular | 2.7.2.2 | PAM18_5290 | -
hypoxanthine:NAD+ oxidoreductase | H2O + hypoxanthine + NAD(+) <=> H(+) + NADH(2-) + 9H-xanthine | intracellular | 1.1.1.204, 1.17.1.4 | PAM18_3106 or PAM18_3107 or PAM18_3108 or PAM18_3524 or PAM18_3525 | -
xanthine:NAD+ oxidoreductase | H(+) + NADH(2-) + 7,9-dihydro-1H-purine-2,6,8(3H)-trione <=> 9H-xanthine + H2O + NAD(+) | intracellular | 1.1.1.204, 1.17.1.4 | PAM18_3106 or PAM18_3107 or PAM18_3108 or PAM18_3524 or PAM18_3525 | -
Hypoxanthine:oxygen oxidoreductase | H2O + hypoxanthine + dioxygen <=> 9H-xanthine + hydrogen peroxide | intracellular | 1.17.1.4, 1.17.3.2, 1.2.3.11 | PAM18_3106 or PAM18_3107 or PAM18_3108 or PAM18_3524 or PAM18_3525 | -
Xanthine:oxygen oxidoreductase | hydrogen peroxide + 7,9-dihydro-1H-purine-2,6,8(3H)-trione <=> 9H-xanthine + H2O + dioxygen | intracellular | 1.17.3.2 | PAM18_3106 or PAM18_3107 or PAM18_3108 or PAM18_3524 or PAM18_3525 | -
AMP phosphoribohydrolase | adenine + D-ribose 5-phosphate <=> AMP + H2O | intracellular | 3.2.2.4 | PAM18_0969 | -
Adenosine:phosphate alpha-D-ribosyltransferase | adenosine + phosphate <=> adenine + alpha-D-ribose 1-phosphate(2-) | intracellular | 2.4.2.1, 2.4.2.28 | PAM18_0144 | -
D-Ribose 1,5-phosphomutase | alpha-D-ribose 1-phosphate(2-) <=> D-ribose 5-phosphate | intracellular | 5.4.2.2, 5.4.2.7 | PAM18_5442 | -
ATP:D-ribose-5-phosphate diphosphotransferase | H(+) + AMP + 5-phosphoribosyl diphosphate <=> ATP + D-ribose 5-phosphate | intracellular | 2.7.6.1 | PAM18_4767 | -
ADP-ribose ribophosphohydrolase | H2O + ADP-D-ribose <=> 2 H(+) + AMP + D-ribose 5-phosphate | intracellular | 3.6.1.-, 3.6.1.13, 3.6.1.21, 3.6.1.53 | PAM18_5082 or PAM18_5294 | -
ATP:GDP phosphotransferase | H(+) + GTP + ADP <=> ATP + GDP(2-) | intracellular | 2.7.4.6, 2.7.4.8 | PAM18_1131 or PAM18_3633 or PAM18_4419 | -
Allantoate amidinohydrolase | H2O + allantoate <=> urea + (-)-ureidoglycolate | intracellular | 3.5.3.4 | PAM18_3616 | -
1-(5-Phosphoribosyl)-5-amino-4-carboxyimidazole:L-aspartate ligase (ADP-forming) | H(+) + (2S)-2-[5-amino-1-(5-O-phosphonato-beta-D-ribosyl)imidazole-4-carboxamido]succinate + ADP + phosphate <=> ATP + L-aspartate(1-) + 5-amino-1-(5-phosphonato-D-ribosyl)imidazole-4-carboxylate | intracellular | 6.3.2.6 | PAM18_4035 | -
5-carboxyamino-1-(5-phospho-D-ribosyl)imidazole carboxymutase | 5-amino-1-(5-phosphonato-D-ribosyl)imidazole-4-carboxylate <=> 5-carboxylatoamino-1-(5-O-phosphonato-D-ribosyl)imidazole(3-) | intracellular | 5.4.99.18 | PAM18_5546 | -
ATP:ADP phosphatransferase | ATP + ADP <=> ATP + ADP | intracellular | 2.4.2.12, 2.7.4.6, 3.6.4.10 | PAM18_1131 or PAM18_3633 or PAM18_4419 | -
ATP:AMP phosphotransferase | AMP + ATP <=> 2 ADP | intracellular | 2.7.4.3 | PAM18_1260 | -
ATP:IDP phosphotransferase | H(+) + ATP + IDP <=> ITP(3-) + ADP | intracellular | 2.7.4.6 | PAM18_1131 | -
5-hydroxyisourate amidohydrolase | H(+) + 5-hydroxy-2-oxo-4-ureido-2,5-dihydro-1H-imidazole-5-carboxylate <=> 5-hydroxyisouric acid + H2O | intracellular | 3.5.2.17 | PAM18_3613 | -
guanosine 3'-diphosphate 5'-triphosphate 5'-phosphohydrolase | 2 H(+) + guanosine 3',5'-bis(diphosphate) + phosphate <=> H(+) + guanosine 3'-diphosphate 5'-triphosphate + H2O | intracellular | 3.6.1.11, 3.6.1.40 | PAM18_5360 | -
ATP:GTP 3'-diphosphotransferase | H(+) + AMP + guanosine 3'-diphosphate 5'-triphosphate <=> ATP + GTP | intracellular | 2.7.6.5 | PAM18_4105 | -
P1,P4-bis(5'-adenosyl)-tetraphosphate nucleotidebisphosphohydrolase | 2 H(+) + 2 ADP <=> P(1),P(4)-bis(5'-adenosyl) tetraphosphate(4-) + H2O | intracellular | 3.6.1.41 | PAM18_0591 | -
ATP phosphohydrolase | H2O + ATP <=> H(+) + ADP + phosphate | intracellular | 3.6.3.6 | PAM18_4104 | -
ATP:dIDP phosphotransferase | dIDP + ATP <=> dITP + ADP | intracellular | 2.7.4.6 | PAM18_1131 | -
ATP:adenosine 5'-phosphotransferase | H(+) + AMP + ADP <=> adenosine + ATP | intracellular | 2.7.1.20, 2.7.1.74 | PAM18_1321 | -
Adenosine 5'-monophosphate phosphohydrolase | adenosine + phosphate <=> AMP + H2O | intracellular | 3.1.3.1, 3.1.3.2, 3.1.3.31, 3.1.3.5, 3.1.3.6, 3.6.1.11, 3.6.1.5, 3.6.1.9 | PAM18_1321 | -

Genes: PAM18_3633, PAM18_4419, PAM18_1131, PAM18_3276, PAM18_4767, PAM18_5442, PAM18_3877, PAM18_3878, PAM18_5618, PAM18_3892, PAM18_1855, PAM18_4966, PAM18_1194, PAM18_4094, PAM18_4965, PAM18_4093, PAM18_1469, PAM18_1470, PAM18_2346, PAM18_4035, PAM18_4848, PAM18_5392, PAM18_0660, PAM18_0661, PAM18_0692, PAM18_5457, PAM18_3120, PAM18_0002, PAM18_0950, PAM18_1106, PAM18_1306, PAM18_1739, PAM18_2000, PAM18_3228, PAM18_3516, PAM18_5614, PAM18_1260, PAM18_5049, PAM18_1321, PAM18_3506, PAM18_0149, PAM18_0969, PAM18_0144, PAM18_1169, PAM18_1170, PAM18_4742, PAM18_5418, PAM18_5456, PAM18_0136, PAM18_3527, PAM18_3616, PAM18_4977, PAM18_4979, PAM18_4980, PAM18_3617, PAM18_3613, PAM18_5360, PAM18_4105, PAM18_0591, PAM18_4533, PAM18_4534, PAM18_5293, PAM18_3106, PAM18_3107, PAM18_3108, PAM18_3524, PAM18_3525, PAM18_1181, PAM18_4104, PAM18_0386, PAM18_1917, PAM18_3908, PAM18_5082, PAM18_5294, PAM18_5290, PAM18_5545, PAM18_5546